Peptidoglycan biosynthesis in Rickettsia rickettsii str. 'Sheila Smith'
Subsystem of 392021.5 (emmamglass/PATHGENN), a genome-scale metabolic model of Rickettsia rickettsii str. 'Sheila Smith'. It holds 7 reactions and 11 genes.
The model file names no subsystems; reactions are grouped by the subsystem or pathway that their identifiers have in BiGG, VMH, KEGG or MetaCyc, so a group may be only a fragment of its pathway.
Gene identifiers with a prefix, such as nio:NITINOP_1542, appear to be sequence matches in KEGG and can belong to other species.

1. [Poly-N-Acetyl-D-Glucosaminyl-(1->4)-(N-Acetyl-D-Muramoylpentapeptide)]-Diphosphoundecaprenol:[N-Acetyl-D-Glucosaminyl-(1->4)-N-Acetyl-D-Muramoylpentapeptide]-Diphosphoundecaprenol Polysaccharidetransferase (rxn06718_c), EC 2.4.1.129
   Bactoprenyl diphosphate → Undecaprenyl-diphospho-N-acetylmuramoyl--N-acetylglucosamine-L-ala-D-glu-meso-2-6-diaminopimeloyl-D-ala-D-ala  (cytosol)
   Genes: nio:NITINOP_1542 or wgl:WIGMOR_0148 or cpy:Cphy_1337 or spoa:EQM13_12500

2. Udp-N-Acetyl-D-Glucosamine:Undecaprenyl-Diphospho-N-Acetylmuramoyl-L-Alanyl-Gamma-D-Glutamyl-Meso-2,6-Diaminopimeloyl-D-Alanyl-D-Alanine 4-Beta-N-Acetylglucosaminlytransferase (rxn03408_c), EC 2.4.1.227
   Undecaprenyl-diphospho-N-acetylmuramoyl-L-alanyl-D-glutamyl-meso-2-6-diaminopimeloyl-D-alanyl-D-alanine + UDP-N-acetylglucosamine ⇌ Undecaprenyl-diphospho-N-acetylmuramoyl--N-acetylglucosamine-L-ala-D-glu-meso-2-6-diaminopimeloyl-D-ala-D-ala + UDP  (cytosol)
   Genes: rri:A1G_03170

3. Udp-N-Acetylmuramoyl-L-Alanyl-D-Glutamyl-L-Lysine:Alanyl-D-Alanine Ligase (Adp-Forming) (rxn03140_c), EC 6.3.2.10
   UDP-N-acetylmuramoyl-L-alanyl-D-glutamyl-L-lysine + ATP + Ala-Ala ⇌ UDP-N-acetylmuramoyl-L-alanyl-D-glutamyl-L-lysyl-D-alanyl-D-alanine + ADP + Phosphate + H+  (cytosol)
   Genes: net:Neut_0907 or hmo:HM1_1592 or halk:CUU95_12670 or rri:A1G_05030

4. Undecaprenyl-diphosphate phosphohydrolase (rxn03901_c), EC 3.6.1.27
   Bactoprenyl diphosphate + H2O → Phosphate + 2 H+ + Undecaprenylphosphate  (cytosol)
   Genes: ahl:AHTJS_02780

5. Udpmurac(Oyl-L-Ala-D-Gamma-Glu-L-Lys-D-Ala-D-Ala):Undecaprenyl-Phosphate Phospho-N-Acetylmuramoyl-Pentapeptide-Transferase (rxn03903_c), EC 2.7.8.13
   Undecaprenylphosphate + UDPMurAc(oyl-L-Ala-D-gamma-Glu-L-Lys-D-Ala-D-Ala) ⇌ MurAc(oyl-L-Ala-D-gamma-Glu-L-Lys-D-Ala-D-Ala)-diphospho- undecaprenol + UMP  (cytosol)
   Genes: rri:A1G_05025

6. Udp-N-Acetylmuramoyl-L-Alanyl-Gamma-D-Glutamyl-Meso-2,6-Diaminopimeloyl-D-Alanyl-D-Alanine:Undecaprenyl-Phosphate Phospho-N-Acetylmuramoyl-Pentapeptide-Transferase (rxn03904_c), EC 2.7.8.13
   UDP-N-acetylmuramoyl-L-alanyl-D-glutamyl-6-carboxy-L-lysyl-D-alanyl- D-alanine + Undecaprenylphosphate ⇌ Undecaprenyl-diphospho-N-acetylmuramoyl-L-alanyl-D-glutamyl-meso-2-6-diaminopimeloyl-D-alanyl-D-alanine + UMP  (cytosol)
   Genes: rri:A1G_05025

7. Udp-N-Acetyl-D-Glucosamine:N-Acetyl-Alpha-D-Muramyl(Oyl-L-Ala-Gamma-D-Glu-L-Lys-D-Ala-D-Ala)-Diphosphoundecaprenol 4-Beta-N-Acetylglucosaminlytransferase (rxn03933_c), EC 2.4.1.227
   UDP-N-acetylglucosamine + MurAc(oyl-L-Ala-D-gamma-Glu-L-Lys-D-Ala-D-Ala)-diphospho- undecaprenol ⇌ Undecaprenyl-diphospho-N-acetylmuramoyl-(N-acetylglucosamine)-L-alanyl-gamma-D-glutamyl-L-lysyl-D-alanyl-D-alanine + UDP  (cytosol)
   Genes: rri:A1G_03170

Genes: nio:NITINOP_1542, wgl:WIGMOR_0148, cpy:Cphy_1337, spoa:EQM13_12500, rri:A1G_05025, net:Neut_0907, hmo:HM1_1592, halk:CUU95_12670, rri:A1G_05030, ahl:AHTJS_02780, rri:A1G_03170